# Integrated stress response (ISR) signaling pathway - Psychrobacter sp. P11G5
KEGG pathway psyg04156
Organism: Psychrobacter sp. P11G5 (Prokaryotes > Bacteria > other Gammaproteobacteria > Psychrobacter)
Derived from the reference map by orthology, which does not show that the pathway is active here.
Class: Cellular Processes > Cell growth and death

Genes:
* AK825_11435: heat-shock protein Hsp90 [K04079]
* AK825_00385: tRNA-Met [K14230]
* AK825_02070: tRNA-Met [K14230]
* AK825_05655: tRNA-Met [K14230]
* dnaK (AK825_13925): molecular chaperone DnaK [K04043]
* groEL (AK825_03155): molecular chaperone GroEL [K04077; EC 5.6.1.7]
